Organism: Mus musculus
Category: Metabolic

Description:
A triglyceride (TG, triacylglycerol, TAG, or triacylglyceride) is an ester derived from glycerol and three fatty acids. Triglycerides are the main constituents of body fat in humans and other animals, as well as vegetable fat. They are also present in the blood to enable the bidirectional transference of adipose fat and blood glucose from the liver, and are a major component of human skin oils (Wikipedia). De novo biosynthesis of triglycerides is also known as the phosphatidic acid pathway, and it is mainly associated with the liver and adipose tissue. All membrane-localized enzymes are coloured dark green in the image. First, dihydroxyacetone phosphate (or glycerone phosphate) from glycolysis is used by the cytosolic enzyme glycerol-3-phosphate dehydrogenase [NAD(+)] to synthesize sn-glycerol 3-phosphate. Second, the mitochondrial outer membrane enzyme glycerol-3-phosphate acyltransferase esterifies an acyl-group to the sn-1 position of sn-glycerol 3-phosphate to form 1-acyl-sn-glycerol 3-phosphate (lysophosphatidic acid or LPA). The next three steps are localized to the endoplasmic reticulum membrane. The enzyme 1-acyl-sn-glycerol-3-phosphate acyltransferase converts LPA into phosphatidic acid (1,2-diacyl-sn-glycerol 3-phosphate) by esterifying an acyl-group to the sn-2 position of the glycerol backbone. Next, magnesium-dependent phosphatidate phosphatase catalyzes the conversion of phosphatidic acid into diacylglycerol. Last, the enzyme diacylglycerol O-acyltransferase synthesizes triacylglycerol from diacylglycerol and a fatty acyl-CoA.

Proteins:
Diacylglycerol O-acyltransferase 1 (Dgat1, Q9Z2A7); Glycerol-3-phosphate acyltransferase 1, mitochondrial (Gpam, Q61586); Phosphatidate phosphatase LPIN1 (Lpin1, Q91ZP3); 1-acyl-sn-glycerol-3-phosphate acyltransferase beta (Agpat2, Q8K3K7); Glycerol-3-phosphate dehydrogenase [NAD(+)], cytoplasmic (Gpd1, P13707)

Metabolites:
Adrenoyl-CoA; Coenzyme A; DG(18:1(11Z)/18:2(9Z,12Z)/0:0); Dihydroxyacetone phosphate; Glycerol 3-phosphate; Hydrogen Ion; LPA(18:1(11Z)/0:0); Linoleoyl-CoA; NAD; NADH; PA(18:1(11Z)/18:2(9Z,12Z)); Phosphate; TG(18:1(11Z)/18:2(9Z,12Z)/22:4(7Z,10Z,13Z,16Z)); Water; cis-Vaccenoyl-CoA

Reactions and transport:
1. NADH + Dihydroxyacetone phosphate + Hydrogen Ion => NAD + Glycerol 3-phosphate; catalysed by Glycerol-3-phosphate dehydrogenase [NAD(+)], cytoplasmic (Gpd1)
2. Glycerol 3-phosphate + cis-Vaccenoyl-CoA => Coenzyme A + LPA(18:1(11Z)/0:0); catalysed by Glycerol-3-phosphate acyltransferase 1, mitochondrial (Gpam)
3. Transport: LPA(18:1(11Z)/0:0) [Mitochondrial Outer Membrane] => LPA(18:1(11Z)/0:0) [Endoplasmic Reticulum Membrane]
4. Linoleoyl-CoA + LPA(18:1(11Z)/0:0) => Coenzyme A + PA(18:1(11Z)/18:2(9Z,12Z)); catalysed by 1-acyl-sn-glycerol-3-phosphate acyltransferase beta (Agpat2)
5. Water + PA(18:1(11Z)/18:2(9Z,12Z)) => DG(18:1(11Z)/18:2(9Z,12Z)/0:0) + Phosphate; catalysed by Phosphatidate phosphatase LPIN1 (Lpin1)
6. DG(18:1(11Z)/18:2(9Z,12Z)/0:0) + Adrenoyl-CoA => Coenzyme A + TG(18:1(11Z)/18:2(9Z,12Z)/22:4(7Z,10Z,13Z,16Z)); catalysed by Diacylglycerol O-acyltransferase 1 (Dgat1)

Linked pathways:
Glycolysis via Dihydroxyacetone phosphate

Pathway: De Novo Triacylglycerol Biosynthesis TG(18:1(11Z)/18:2(9Z,12Z)/22:4(7Z,10Z,13Z,16Z)) (SMP0066157, PW067167)